Escherichia coli str. K-12 substr. MG1655 (brsynth/rpExtractSink): seed:Phenylalanine and Tyrosine Branches from Chorismate/Chorismate to Tyrosine
Organism: Escherichia coli K-12
3 reactions and 4 genes.
The model file names no subsystems; reactions are grouped by the subsystem or pathway that their identifiers have in BiGG, VMH, KEGG or MetaCyc, so a group may be only a fragment of its pathway.

1. RE7186160, EC 5.4.99.5
   chorismate → prephenate  (cytoplasm)
   Genes: PHEA_ECOLI or TYRA_ECOLI

2. R5EDF42A7, EC 1.3.1.12
   prephenate + NAD(+) → NADH + CO2 + 3-(4-hydroxyphenyl)pyruvate  (cytoplasm)
   Genes: TYRA_ECOLI

3. R7F0E3AF7, EC 2.6.1.1, 2.6.1.5, 2.6.1.57, 2.6.1.9
   3-(4-hydroxyphenyl)pyruvate + L-glutamate ⇌ 2-oxoglutarate + L-tyrosine  (cytoplasm)
   Genes: AAT_ECOLI or TYRB_ECOLI